One subsystem of KBase model GCF_000012305.1, a genome-scale metabolic model of Psychrobacter arcticus 273-4: 5 reactions and 5 genes.
The model file names no subsystems; reactions are grouped by the subsystem or pathway that their identifiers have in BiGG, VMH, KEGG or MetaCyc, so a group may be only a fragment of its pathway.

reaction | equation | compartment | EC | gene rule | PMID
dTTP:alpha-D-glucose-1-phosphate thymidylyltransferase | Glucose-1-phosphate + TTP <-> PPi + dTDPglucose | cytosol | 2.7.7.24 | PSYC_RS06310 | -
dTDPglucose 4,6-hydro-lyase | dTDPglucose -> H2O + dTDP-4-oxo-6-deoxy-D-glucose | cytosol | 4.2.1.46 | PSYC_RS06300 | -
dTDP-4-dehydro-6-deoxy-D-glucose 3,5-epimerase | dTDP-4-oxo-6-deoxy-D-glucose <-> dTDP-4-oxo-L-rhamnose | cytosol | 5.1.3.13 | PSYC_RS06315 | -
dTDP-6-deoxy-L-mannose:NADP+ 4-oxidoreductase | NADP + dTDP-rhamnose <-> NADPH + H+ + dTDP-4-oxo-L-rhamnose | cytosol | 1.1.1.133 | PSYC_RS06305 | -
1D-myo-Inositol 3-phosphate phosphohydrolase | H2O + Inositol 3-phosphate -> Phosphate + L-Inositol | cytosol | 3.1.3.25 | PSYC_RS01145 | -

Genes: PSYC_RS06315, PSYC_RS06300, PSYC_RS06310, PSYC_RS01145, PSYC_RS06305

Subsystem: Streptomycin biosynthesis